AGORA2 Enterococcus faecium E2297: Purine synthesis
Organism: Enterococcus faecium E2297
11 reactions and 12 genes.

reaction | equation | compartment | EC | gene rule | PMID
adenylsuccinate lyase | N6-(1,2-Dicarboxyethyl)-AMP <=> AMP + Fumarate | cytosol | 4.3.2.2 | OKG_RS09855 | -
adenylosuccinate lyase | (S)-2-[5-Amino-1-(5-phospho-D-ribosyl)imidazole-4-carboxamido]succinate <=> 5-Amino-1-(5-Phospho-D-ribosyl)imidazole-4-carboxamide + Fumarate | cytosol | 4.3.2.2 | OKG_RS09855 | -
Phosphoribosylaminoimidazolecarboxamide Formyltransferase | 10-Formyltetrahydrofolate + 5-Amino-1-(5-Phospho-D-ribosyl)imidazole-4-carboxamide <=> 5-Formamido-1-(5-phospho-D-ribosyl)imidazole-4-carboxamide + 5,6,7,8-Tetrahydrofolate | cytosol | 2.1.2.3 | 1138920.3.847_12.peg | -
IMP Cyclohydrolase | H2O + IMP <=> 5-Formamido-1-(5-phospho-D-ribosyl)imidazole-4-carboxamide | cytosol | 2.1.2.3, 3.5.4.10 | 1138920.3.847_12.peg | -
Glutamine Phosphoribosyldiphosphate Amidotransferase | L-glutamine + H2O + 5-Phospho-alpha-D-ribose 1-diphosphate => L-glutamate + Diphosphate + 5-Phospho-beta-D-ribosylamine | cytosol | 2.4.2.14 | 1138920.3.850.peg | -
phosphoribosylglycinamide synthetase | ATP + Glycine + 5-Phospho-beta-D-ribosylamine => ADP + N1-(5-Phospho-D-ribosyl)glycinamide + H+ + phosphate | cytosol | 6.3.4.13 | 1138920.3.846.peg | -
phosphoribosylglycinamide formyltransferase, irreversible | 10-Formyltetrahydrofolate + N1-(5-Phospho-D-ribosyl)glycinamide => N2-Formyl-N1-(5-phospho-D-ribosyl)glycinamide + H+ + 5,6,7,8-Tetrahydrofolate | cytosol | 2.1.2.2 | 1138920.3.848_3.peg | -
Phosphoribosylformylglycinamidine Synthase | ATP + N2-Formyl-N1-(5-phospho-D-ribosyl)glycinamide + L-glutamine + H2O => ADP + 2-(Formamido)-N1-(5-phospho-D-ribosyl)acetamidine + L-glutamate + H+ + phosphate | cytosol | 6.3.5.3 | 1138920.3.851_5.peg or 1138920.3.852_6.peg or 1138920.3.853_7.peg | -
phosphoribosylaminoimidazole synthase | ATP + 2-(Formamido)-N1-(5-phospho-D-ribosyl)acetamidine => ADP + 5-amino-1-(5-phospho-D-ribosyl)imidazole + 2 H+ + phosphate | cytosol | 6.3.3.1 | 1138920.3.849_8.peg | -
Phosphoribosylaminoimidazole carboxylase | 5-amino-1-(5-phospho-D-ribosyl)imidazole + ATP + Bicarbonate => 5-amino-1-(5-phospho-D-ribosyl)imidazole-4-carboxylate + ADP + H+ + phosphate | cytosol | 4.1.1.21 | 1138920.3.857_9.peg or 1138920.3.858_22.peg | -
phosphoribosylaminoimidazolesuccinocarboxamide synthase | 5-amino-1-(5-phospho-D-ribosyl)imidazole-4-carboxylate + L-aspartate + ATP => (S)-2-[5-Amino-1-(5-phospho-D-ribosyl)imidazole-4-carboxamido]succinate + ADP + H+ + phosphate | cytosol | 6.3.2.6 | 1138920.3.854_10.peg | -

Genes: OKG_RS09855, 1138920.3.847_12.peg, 1138920.3.857_9.peg, 1138920.3.858_22.peg, 1138920.3.848_3.peg, 1138920.3.850.peg, 1138920.3.846.peg, 1138920.3.849_8.peg, 1138920.3.854_10.peg, 1138920.3.851_5.peg, 1138920.3.852_6.peg, 1138920.3.853_7.peg